bin2.fa_assembly.RAST.mdl (vicru93/Community-scale-metabolic-modelling-in-AD): Arginine and proline metabolism
Organism: an organism or community that the file does not name
17 reactions and 23 genes.
The model file names no subsystems; reactions are grouped by the subsystem or pathway that their identifiers have in BiGG, VMH, KEGG or MetaCyc, so a group may be only a fragment of its pathway.

- 2-Oxoglutarate + N-Acetylornithine <=> L-Glutamate + 2-Acetamido-5-oxopentanoate in the cytosol. N2-Acetyl-L-ornithine:2-oxoglutarate aminotransferase (EC 2.6.1.11), encoded by bin2.fa_assembly.RAST.CDS.1083 and bin2.fa_assembly.RAST.CDS.1083_mRNA.
- ATP + L-Glutamate => ADP + L-Glutamyl 5-phosphate in the cytosol. ATP:L-glutamate 5-phosphotransferase (EC 2.7.2.11), encoded by bin2.fa_assembly.RAST.CDS.1685.
- NADPH + H+ + L-Glutamyl 5-phosphate => NADP + Phosphate + L-Glutamate5-semialdehyde in the cytosol. L-glutamate-5-semialdehyde:NADP+ 5-oxidoreductase (phosphorylating) (EC 1.2.1.41), encoded by bin2.fa_assembly.RAST.CDS.1686 and bin2.fa_assembly.RAST.CDS.1686_mRNA.
- L-Glutamate5-semialdehyde => H2O + H+ + 1-Pyrroline-5-carboxylate in the cytosol. L-glutamate 5-semialdehyde dehydratase (spontaneous), no gene assigned.
- NADP + L-Proline <=> NADPH + 2 H+ + 1-Pyrroline-5-carboxylate in the cytosol. L-Proline:NADP+ 5-oxidoreductase (EC 1.5.1.2), encoded by bin2.fa_assembly.RAST.CDS.2135 and bin2.fa_assembly.RAST.CDS.2301_mRNA and bin2.fa_assembly.RAST.CDS.2135_mRNA and bin2.fa_assembly.RAST.CDS.2301.
- NAD + L-Proline <=> NADH + 2 H+ + 1-Pyrroline-5-carboxylate in the cytosol. L-Proline:NAD+ 5-oxidoreductase (EC 1.5.1.2), encoded by bin2.fa_assembly.RAST.CDS.2135 and bin2.fa_assembly.RAST.CDS.2301_mRNA and bin2.fa_assembly.RAST.CDS.2135_mRNA and bin2.fa_assembly.RAST.CDS.2301.
- Acetyl-CoA + L-Glutamate => CoA + H+ + N-Acetyl-L-glutamate in the cytosol. Acetyl-CoA:L-glutamate N-acetyltransferase (EC 2.3.1.1), encoded by bin2.fa_assembly.RAST.CDS.1085 or (bin2.fa_assembly.RAST.CDS.2331 and bin2.fa_assembly.RAST.CDS.2331_mRNA).
- L-Glutamate + N-Acetylornithine <=> Ornithine + N-Acetyl-L-glutamate in the cytosol. N2-Acetyl-L-ornithine:L-glutamate N-acetyltransferase (EC 2.3.1.35), encoded by bin2.fa_assembly.RAST.CDS.1085.
- Ornithine + H+ => CO2 + Putrescine in the cytosol. L-ornithine carboxy-lyase (putrescine-forming) (EC 4.1.1.17), encoded by bin2.fa_assembly.RAST.CDS.2480.
- Ornithine + Carbamoylphosphate => Phosphate + H+ + Citrulline in the cytosol. Carbamoyl-phosphate:L-ornithine carbamoyltransferase (EC 2.1.3.3), encoded by bin2.fa_assembly.RAST.CDS.1082_mRNA and bin2.fa_assembly.RAST.CDS.1082.
- ATP + N-Acetyl-L-glutamate <=> ADP + n-acetylglutamyl-phosphate in the cytosol. ATP:N-acetyl-L-glutamate 5-phosphotransferase (EC 2.7.2.8), encoded by bin2.fa_assembly.RAST.CDS.1084_mRNA and bin2.fa_assembly.RAST.CDS.1084.
- NADPH + H+ + n-acetylglutamyl-phosphate => NADP + Phosphate + 2-Acetamido-5-oxopentanoate in the cytosol. N-acetyl-L-glutamate-5-semialdehyde:NADP+ 5-oxidoreductase (phosphrylating) (EC 1.2.1.38), encoded by bin2.fa_assembly.RAST.CDS.1086_mRNA and bin2.fa_assembly.RAST.CDS.1086.
- L-Arginine + H+ => CO2 + Agmatine in the cytosol. L-arginine carboxy-lyase (agmatine-forming) (EC 4.1.1.19), encoded by bin2.fa_assembly.RAST.CDS.2480.
- H2O + Agmatine => Urea + Putrescine in the cytosol. Agmatine amidinohydrolase (EC 3.5.3.11), encoded by bin2.fa_assembly.RAST.CDS.20_mRNA and bin2.fa_assembly.RAST.CDS.20.
- H2O + NADP + 4-Aminobutanal => NADPH + 2 H+ + GABA in the cytosol. 4-Aminobutyraldehyde:NAD+ oxidoreductase (EC 1.2.1.3), encoded by bin2.fa_assembly.RAST.CDS.1578_mRNA and bin2.fa_assembly.RAST.CDS.1578.
- H2O + NAD + 4-Aminobutanal => NADH + 2 H+ + GABA in the cytosol. 4-aminobutanal:NAD+ 1-oxidoreductase (EC 1.2.1.19, 1.2.1.-, 1.2.1.3), encoded by bin2.fa_assembly.RAST.CDS.1578_mRNA and bin2.fa_assembly.RAST.CDS.1578.
- Phosphocreatine => Phosphate + Creatinine in the cytosol. rxn05129, no gene assigned.